Pentose and glucuronate interconversions in Bacillus cereus VD196
Subsystem of AGORA2 Bacillus cereus VD196, a genome-scale metabolic model of Bacillus cereus VD196, version 2.01. It holds 11 reactions and 24 genes.

reaction | equation | compartment | EC | gene rule | PMID
L-arabinitol:NADP oxidoreductase | L-arabinitol + Nicotinamide adenine dinucleotide phosphate <-> L-arabinose + proton + Nicotinamide adenine dinucleotide phosphate - reduced | cytosol | 1.1.1.21 | IKE_RS25470 or IKE_RS21365 or IKE_RS12035 or IKE_RS31170 | -
L-arabinose isomerase | L-arabinose <-> L-Ribulose | cytosol | 5.3.1.4 | IKE_RS09740 or IKE_RS11065 | -
2-dehydro-3-deoxygluconokinase | 2-Dehydro-3-deoxy-D-gluconate + ATP -> 2-Dehydro-3-deoxy-D-gluconate 6-phosphate + ADP + proton | cytosol | 2.7.1.178, 2.7.1.45 | IKE_RS18815 | -
D ribose aldose ketose isomerase | D-ribose <-> D-ribulose | cytosol | - | IKE_RS01130 | -
L-Galactono-1,4-lactone:oxygen 3-oxidoreductase | L-Galactono-1,4-lactone + O2 <-> L-ascorbate + Hydrogen peroxide + proton | cytosol | - | WP_001228070.1 or WP_000860352.1 | -
D-Galactono-1,4-lactone hydroxyacylhydrolase | gamma-D-Galactonolactone + Water <-> D-Galactonate + proton | cytosol | - | WP_001254073.1 | -
ATP:D-galacturonate 1-phosphotransferase | ATP + D-Galacturonate <-> ADP + D-Galacturonate 1-phosphate | cytosol | - | WP_016124757.1 or IKE_RS10200 or WP_000537078.1 or WP_016124793.1 or IKE_RS09860 | -
L-ribulose-5-phosphate 3-epimerase | L-Ribulose 5-phosphate <-> L-Xylulose 5-phosphate | cytosol | 5.1.3.22, 5.-.-.- | 1053243.3.2985_38.peg | -
UDP galactose:undecaprenyl-phosphate galactose phosphotransferase | Undecaprenyl phosphate + UDP-D-galactose(2-) <-> alpha-D-Galactosyl-diphosphoundecaprenol + UMP | cytosol | - | IKE_RS30185 or IKE_RS22340 or IKE_RS02860 | -
UDPglucoseNAD+ oxidoreductase | Water + 2 Nicotinamide adenine dinucleotide + UDPglucose <-> 3 proton + 2 Nicotinamide adenine dinucleotide - reduced + UDP-D-glucuronate | cytosol | 1.1.1.22 | IKE_RS21945 or IKE_RS17240 | -
xylose isomerase | aldehydo-D-xylose <-> D-xylulose | cytosol | 5.3.1.5 | IKE_RS20500 or WP_016125631.1 | -